AGORA2 Enterococcus pallens DSM 15690: Nucleotide salvage pathway
Organism: Enterococcus pallens DSM 15690
4 reactions and 4 genes.

1. Adenine Phosphoribosyltransferase (ADPT), EC 2.4.2.7, 2.4.2.8
   Adenine + 5-Phospho-alpha-D-ribose 1-diphosphate → AMP + Diphosphate  (cytosol)
   Genes: RV10_RS04010
   Rhea 16612; KEGG R00190; MetaNetX MNXR95482

2. Guanine Phosphoribosyltransferase (GUAPRT), EC 2.4.2.22, 2.4.2.7, 2.4.2.8
   Guanine + 5-Phospho-alpha-D-ribose 1-diphosphate → GMP + Diphosphate  (cytosol)
   Genes: RV10_RS14760
   Rhea 25427; KEGG R01229; MetaNetX MNXR100409

3. Hypoxanthine Phosphoribosyltransferase (Hypoxanthine) (HXPRT), EC 2.4.2.8
   Hypoxanthine + 5-Phospho-alpha-D-ribose 1-diphosphate → IMP + Diphosphate  (cytosol)
   Genes: RV10_RS14760
   Rhea 17976; KEGG R01132; MetaNetX MNXR100752

4. uracil phosphoribosyltransferase (UPPRT), EC 2.4.2.9
   5-Phospho-alpha-D-ribose 1-diphosphate + uracil → Diphosphate + UMP  (cytosol)
   Genes: (RV10_RS11725 or RV10_RS07805) and RV10_RS11725
   KEGG R00966; MetaNetX MNXR105142